Exchange and demand reactions in an organism or community that the file does not name
Subsystem of 149 (SBRG/bigg_models), a genome-scale metabolic model of an organism or community that the file does not name. It holds 343 reactions.

Boundary reactions, extracellular, leaves the system: Nitrous oxide; Nicotinate; NMN; Nitric oxide; Nitrite; Nitrate; Xanthosine 5'-phosphate; Xanthosine; butanesulfonate; Cobinamide; Cob(I)alamin; Cadmium; Cys-Gly; Choline; N,N'-diacetylchitobiose; Citrate; Chloramphenicol; CMP; N-Acetyl-D-glucosamine(anhydrous)N-Acetylmuramic acid; methanesulfonate; L-Arabinose; Arbutin; aerobactin minus Fe3; Aerobactin; L-Arginine; L-Ascorbate; L-Asparagine; arsenite; L-Aspartate; Biotin; Butyrate (n-C4:0); (R)-Propane-1,2-diol; (S)-Propane-1,2-diol; 1,4-alpha-D-glucan; 1,5-Diaminopentane; 2',3'-Cyclic AMP; 2',3'-Cyclic CMP; 2',3'-Cyclic GMP; 2',3'-Cyclic UMP; 2,3-diaminopropionate; meso-2,6-Diaminoheptanedioate; 2-Dehydro-3-deoxy-D-gluconate; 3,4-Dihydroxyphenylacetaldehyde; 3'-AMP; 3'-cmp; 3'-GMP; 3-hydroxycinnamic acid; 3-Hydroxypropanoate; 3-(3-hydroxy-phenyl)propionate; 3'-UMP; 4-Aminobutanoate; 4-Hydroxyphenylacetaldehyde; 5-Dehydro-D-gluconate; 5-Methylthio-D-ribose; L-alanine-D-glutamate; L-alanine-D-glutamate-meso-2,6-diaminoheptanedioate; L-alanine-D-glutamate-meso-2,6-diaminoheptanedioate-D-alanine; L-alanine-L-glutamate; Acetate; Acetoacetate; Acetaldehyde; N-Acetyl-D-galactosamine; N-Acetyl-D-galactosamine 1-phosphate; N-Acetyl-D-glucosamine; N-Acetyl-D-glucosamine 1-phosphate; N-Acetyl-D-mannosamine; N-Acetylmuramate; N-Acetylneuraminate; 4-Amino-4-deoxy-L-arabinose modified core oligosaccharide lipid A; O-Acetyl-L-serine; Adenine; Adenosine; Adenosylcobalamin; silver; Agmatine; 2-Oxoglutarate; beta-Alanine; D-Alanine; L-Alanine; D-Alanyl-D-alanine; D-Allose; Allantoin; AMP; core oligosaccharide lipid A; core oligosaccharide lipid A diphosphate; coprogen; coprogen unloaded (no Fe(III)); L-Carnitine; D-Carnitine; Cytosine; Cu+; Hydrogen cyanide; Cyanate; D-Cysteine; L-Cysteine; Cytidine; Deoxyadenosine; dAMP; Decanoate (n-C10:0); dCMP; Deoxycytidine; Dodecanoate (n-C12:0); dGMP; Deoxyguanosine; Dihydroxyacetone; dIMP; Deoxyinosine; Dimethyl sulfide; Dimethyl sulfoxide; Dopamine; doxorubicin; dTMP; dUMP; Deoxyuridine; (enterobacterial common antigen)x4 core oligosaccharide lipid A; phosphoethanolamine KDO(2)-lipid (A); Enterochelin; Ethanolamine; ethanesulfonate; Ethanol; D-Fructose 6-phosphate; Formaldehyde; Fe(III)dicitrate; ferric 2,3-dihydroxybenzoylserine; Fe(III)hydroxamate; Fe(III)hydoxamate, unloaded; Ferrichrome; Ferrichrome minus Fe(III); Fe-enterobactin; ferroxamine; ferroxamine minus Fe(3); Formate; D-Fructose; fructoselysine; D-Fructuronate; L-Fucose; Fumarate; fusidic acid; D-Glucose 1-phosphate; sn-Glycero-3-phosphocholine; sn-Glycero-3-phosphoethanolamine; Glycerophosphoglycerol; sn-Glycero-3-phospho-1-inositol; Glycerophosphoserine; D-Glucose 6-phosphate; D-Galactose; beta D-Galactose; alpha-D-Galactose 1-phosphate; D-Galactarate; D-Galactonate.

Boundary reactions, extracellular, leaves the system: L-Galactonate; Galactitol; D-Galacturonate; D-Glucosamine; D-Glucosamine 6-phosphate; gamma-butyrobetaine; GDP; D-Gluconate; D-Glucarate; D-Glucuronate; D-Glucuronate 1-phosphate; L-Glutamine; L-Glutamate; Glycine; D-Glyceraldehyde; Glycine betaine; Glycerol; (R)-Glycerate; Glycerol 2-phosphate; Glycerol 3-phosphate; Glycolate; GMP; Guanosine; Oxidized glutathione; Reduced glutathione; GTP; Guanine; H2; Hydrogen peroxide; Hydrogen sulfide; hepta-acylated core oligosaccharide lipid A (E. coli); hepta-acylated KDO(2)-lipid (A); Hexadecanoate (n-C16:0); Hexadecenoate (n-C16:1); Hg2+; L-Histidine; L-Homoserine; Hexanoate (n-C6:0); Hypoxanthine; L-Idonate; L-Isoleucine; IMP; Indole; myo-Inositol; Inosine; Isethionic acid; KDO(2)-lipid IV(A); D-Lactate; L-Lactate; Lactose; L-Leucine; KDO(2)-lipid (A); cold adapted KDO(2)-lipid (A); Lipoate; L-Lysine; L-Lyxose; D-Malate; L-Malate; Maltose; Maltohexaose; Maltopentaose; Maltotriose; Maltotetraose; D-Mannose; D-Mannose 6-phosphate; 2(alpha-D-Mannosyl)-D-glycerate; Melibiose; Methanol; D-Methionine; L-Methionine; L-methionine-R-sulfoxide; L-Methionine Sulfoxide; minocycline; myo-Inositol hexakisphosphate; S-Methyl-L-methionine; D-Mannitol; novobiocin; (O16 antigen)x4 core oligosaccharide lipid A; Superoxide anion; octadecanoate (n-C18:0); octadecenoate (n-C18:1); octanoate (n-C8:0); Ornithine; Orotate; Phenylacetaldehyde; Phenethylamine; L-Phenylalanine; Protoheme; (R)-Pantothenate; Propionate (n-C3:0); Propanal; Phenylpropanoate; Phosphonate; L-Proline; L-Prolinylglycine; psicoselysine; O-Phospho-L-serine; Putrescine; Pyridoxamine; Pyridoxal; Pyridoxine; Pyruvate; Quinate; alpha-D-Ribose 5-phosphate; rifampin; D-Ribose; L-Rhamnose; D-Sorbitol; D-Serine; L-Serine; Shikimate; sulfur dioxide; Sulfite; Spermidine; Succinate; Sucrose; sulfoacetate; D-tartrate; L-tartrate; Taurine; Thiocyanate; Thiamin; L-Threonine; L-Threonine O-3-phosphate; Thymine; Thymidine; trimethylamine; Trimethylamine N-oxide; Trehalose; L-Tryptophan; Thiosulfate; tetradecanoate (n-C14:0); tetradecenoate (n-C14:1); tetracycline; Tyramine; L-Tyrosine; Phosphotyrosine; UDP-N-acetyl-D-glucosamine; UDP-N-acetyl-D-galactosamine; UDPglucose; UDPgalactose; UDP-D-glucuronate; UMP; Uracil; Urea; Uridine; L-Valine; Xanthine; D-Xylose; L-Xylulose.

Boundary reactions, extracellular, leaves the system: 3 Hydroxyphenylacetic acid; 4 Hydroxyphenylacetic acid; 3 Nitrotyramine; 6 Aminopenicillanic acid; Penicillin G; Phenylacetic acid; Salicin; D Galactosamine; Raffinose; O6 antigen x4 core oligosaccharide lipid A; D-Arabinose; 4-Hydroxyphenylacetate.

Boundary reactions, extracellular, both ways: Sodium; Ammonium; nickel; Calcium; Chloride; CO2; Co2+; Cu2+; Fe2+; Fe3+; D-Glucose; H+; H2O; potassium; magnesium; Mn2+; Molybdate; O2; Phosphate; Selenate; selenite; Sulfate; tungstate; Zinc.

Boundary reactions, cytosol, leaves the system: p-Cresol; 5'-deoxyribose; Aminoacetaldehyde; S-Adenosyl-4-methylthio-2-oxobutanoate; (2R,4S)-2-methyl-2,3,3,4-tetrahydroxytetrahydrofuran; Oxamate.

Boundary reactions, periplasm, leaves the system: 2 3 2'3' Tetrakis beta hydroxymyristoyl D glucosaminyl 1 6 beta D glucosamine 1 4' bisphosphate.